28449.59 (emmamglass/Bacterial_Pathogens_GENRE_Database): Fatty acid biosynthesis
Organism: Neisseria subflava
45 reactions and 21 genes.
The model file names no subsystems; reactions are grouped by the subsystem or pathway that their identifiers have in BiGG, VMH, KEGG or MetaCyc, so a group may be only a fragment of its pathway.
The model names genes by KEGG entries, such as bgm:CAL15_20670. These are probably homologs, not this organism's own genes.

- Palmitate + ATP + CoA => Palmitoyl-CoA + PPi + AMP + H+ in the cytosol. Acyl-Coenzyme A Ligase (EC 6.2.1.3), encoded by bgm:CAL15_20670 or nsf:FAH66_02390 or aba:Acid345_2858 or nsf:FAH66_02035.
- CoA + H+ + hexadecanoyl-acp <=> Palmitoyl-CoA + ACP in the cytosol. [Acyl-Carrier-Protein] Acetyltransferase, no gene assigned.
- Butyryl-ACP + Malonyl-acyl-carrierprotein- <=> 3-Oxohexanoyl-[acp] + ACP + CO2 in the cytosol. 3-oxo-hexanoyl-[acyl-carrier protein] synthase (EC 2.3.1.179, 2.3.1.180, 2.3.1.41), encoded by dvn:HQ394_00695 or nsf:FAH66_07560 or mfla:GO485_08230 or nsf:FAH66_07970 or nsf:FAH66_03325 or nfv:FAH67_05750 or aok:A3BBH6_12050.
- D-3-Hydroxyhexanoyl-[acp] + NADP <=> NADPH + 3-Oxohexanoyl-[acp] in the cytosol. 3-Hydroxyhexanoyl-[Acyl-Carrier Protein] Reductase (EC 1.1.1.100, 2.3.1.85, 2.3.1.86), encoded by nfv:FAH67_11360 or nfv:FAH67_03265.
- Myristoyl-ACP + Malonyl-acyl-carrierprotein- <=> 3-oxohexadecanoyl-acp + CO2 + ACP in the cytosol. 3-oxoacyl-[acyl-carrier-protein] synthase (EC 2.3.1.179, 2.3.1.180, 2.3.1.41), encoded by dvn:HQ394_00695 or nsf:FAH66_07560 or mfla:GO485_08230 or nsf:FAH66_07970 or nsf:FAH66_03325 or nfv:FAH67_05750 or aok:A3BBH6_12050.
- R-3-hydroxypalmitoyl-acyl-carrierprotein- + NADP + 2 H+ <=> NADPH + 3-oxohexadecanoyl-acp in the cytosol. (3R)-3-Hydroxypalmitoyl-[acyl-carrier-protein]:NADP+ oxidoreductase (EC 1.1.1.100, 2.3.1.85, 2.3.1.86), encoded by nfv:FAH67_11360 or nfv:FAH67_03265.
- Octanoyl-ACP + Malonyl-acyl-carrierprotein- <=> 3-oxodecanoyl-acp + CO2 + ACP in the cytosol. 3-oxo-decanoyl-[acyl-carrier protein] synthase (EC 2.3.1.179, 2.3.1.180, 2.3.1.41), encoded by dvn:HQ394_00695 or nsf:FAH66_07560 or mfla:GO485_08230 or nsf:FAH66_07970 or nsf:FAH66_03325 or nfv:FAH67_05750 or aok:A3BBH6_12050.
- (R)-3-Hydroxydecanoyl-[acyl-carrier protein] + NADP <=> NADPH + H+ + 3-oxodecanoyl-acp in the cytosol. (3R)-3-Hydroxydecanoyl-[acyl-carrier-protein]:NADP+ oxidoreductase (EC 1.1.1.100, 2.3.1.85, 2.3.1.86), encoded by nfv:FAH67_11360 or nfv:FAH67_03265.
- Dodecanoyl-ACP + Malonyl-acyl-carrierprotein- <=> 3-oxotetradecanoyl-acp + CO2 + ACP in the cytosol. Beta-Ketoacyl-Acp Synthetase (EC 2.3.1.179, 2.3.1.180, 2.3.1.41), encoded by dvn:HQ394_00695 or nsf:FAH66_07560 or mfla:GO485_08230 or nsf:FAH66_07970 or nsf:FAH66_03325 or nfv:FAH67_05750 or aok:A3BBH6_12050.
- HMA + NADP <=> NADPH + 3-oxotetradecanoyl-acp in the cytosol. 3-Oxo-Meristoyl-[Acyl-Carrier Protein] Reductase (EC 1.1.1.100, 2.3.1.85, 2.3.1.86), encoded by nfv:FAH67_11360 or nfv:FAH67_03265.
- Hexanoyl-ACP + H+ + Malonyl-acyl-carrierprotein- <=> 3-oxooctanoyl-acp + CO2 + ACP in the cytosol. 3-oxo-octanoyl-[acyl-carrier protein] synthase (EC 2.3.1.179, 2.3.1.180, 2.3.1.41), encoded by dvn:HQ394_00695 or nsf:FAH66_07560 or mfla:GO485_08230 or nsf:FAH66_07970 or nsf:FAH66_03325 or nfv:FAH67_05750 or aok:A3BBH6_12050.
- (R)-3-Hydroxyoctanoyl-[acyl-carrier protein] + NADP <=> NADPH + H+ + 3-oxooctanoyl-acp in the cytosol. (3R)-3-Hydroxyoctanoyl-[acyl-carrier-protein]:NADP+ oxidoreductase (EC 1.1.1.100, 2.3.1.85, 2.3.1.86), encoded by nfv:FAH67_11360 or nfv:FAH67_03265.
- Acetyl-ACP + Malonyl-acyl-carrierprotein- <=> Acetoacetyl-ACP + CO2 + ACP in the cytosol. Acetoacetyl-[Acyl-Carrier Protein] Synthase (EC 2.3.1.179, 2.3.1.180, 2.3.1.41), encoded by dvn:HQ394_00695 or nsf:FAH66_07560 or mfla:GO485_08230 or nsf:FAH66_07970 or nsf:FAH66_03325 or nfv:FAH67_05750 or aok:A3BBH6_12050.
- (R)-3-Hydroxybutanoyl-[acyl-carrier protein] + NADP <=> NADPH + Acetoacetyl-ACP in the cytosol. (3R)-3-Hydroxybutanoyl-[acyl-carrier protein]:NADP+ oxidoreductase (EC 1.1.1.100, 2.3.1.85, 2.3.1.86), encoded by nfv:FAH67_11360 or nfv:FAH67_03265.
- Decanoyl-ACP + Malonyl-acyl-carrierprotein- <=> 3-oxododecanoyl-acp + CO2 + ACP in the cytosol. 3-oxo-dodecanoyl-[acyl-carrier protein] synthase (EC 2.3.1.179, 2.3.1.180, 2.3.1.41), encoded by dvn:HQ394_00695 or nsf:FAH66_07560 or mfla:GO485_08230 or nsf:FAH66_07970 or nsf:FAH66_03325 or nfv:FAH67_05750 or aok:A3BBH6_12050.
- D-3-Hydroxydodecanoyl-[acp] + NADP <=> NADPH + 3-oxododecanoyl-acp in the cytosol. 3-Oxo-Dodecanoyl-[Acyl-Carrier Protein] Reductase (EC 1.1.1.100, 2.3.1.85, 2.3.1.86), encoded by nfv:FAH67_11360 or nfv:FAH67_03265.
- hexadecanoyl-acp + H+ + Malonyl-acyl-carrierprotein- <=> 3-Oxostearoyl-[acp] + CO2 + ACP in the cytosol. 3-Oxoacyl-[Acyl-Carrier-Protein] Synthase Homolog (EC 2.3.1.-, 2.3.1.179, 2.3.1.41), encoded by dvn:HQ394_00695 or nsf:FAH66_07560 or mfla:GO485_08230 or nsf:FAH66_07970 or nsf:FAH66_03325 or nfv:FAH67_05750 or aok:A3BBH6_12050.
- H+ + Malonyl-CoA + ACP <=> CoA + Malonyl-acyl-carrierprotein- in the cytosol. FabD (EC 2.3.1.39, 2.3.1.85, 2.3.1.86), encoded by nsf:FAH66_10705.
- H2O + Decanoyl-ACP <=> H+ + Decanoate + ACP in the cytosol. fatty-acyl-ACP hydrolase (EC 3.1.2.-, 3.1.2.14), no gene assigned.
- H2O + Dodecanoyl-ACP <=> ddca + H+ + ACP in the cytosol. Dodecanoyl-[acyl-carrier-protein] hydrolase (EC 3.1.2.14, 3.1.2.21), no gene assigned.
- NADPH + H+ + 3-Oxostearoyl-[acp] <=> 3-Hydroxystearoyl-[acp] + NADP in the cytosol. 3-oxoacyl-[acyl-carrier-protein] reductase (EC 1.1.1.100), encoded by nfv:FAH67_11360 or nfv:FAH67_03265.
- 3-Hydroxystearoyl-[acp] <=> (2E)-Octadecenoyl-[acp] + H2O in the cytosol. 3-Hydroxyacyl-Thioester Dehydratase (EC 4.2.1.-), encoded by nsf:FAH66_09730 or rgl:CS053_06415.
- Stearoyl-[acyl-carrier protein] + NAD <=> NADH + H+ + (2E)-Octadecenoyl-[acp] in the cytosol. Trans-Octadec-2-Enoyl-[Acyl-Carrier-Protein] Reductase (EC 1.3.1.-, 1.3.1.9), encoded by nfv:FAH67_09190.
- ATP + Acetyl-CoA + H2CO3 => Malonyl-CoA + ADP + Phosphate + H+ in the cytosol. ACCOACr (EC 6.4.1.2), encoded by nfv:FAH67_02015 or nsf:FAH66_04580 or nsf:FAH66_10240 or nfv:FAH67_10870.
- (R)-3-Hydroxyoctanoyl-[acyl-carrier protein] <=> (2E)-Octenoyl-[acp] + H2O in the cytosol. Fatty-Acid Synthase (EC 2.3.1.85, 2.3.1.86, 4.2.1.58), encoded by nsf:FAH66_09730 or rgl:CS053_06415.
- NADPH + H+ + (2E)-Octenoyl-[acp] <=> NADP + Octanoyl-ACP in the cytosol. Enoyl-[Acyl-Carrier-Protein] Reductase (Nadph) (N-C8:0) (EC 1.3.1.10, 1.3.1.39, 2.3.1.85), encoded by nfv:FAH67_09190.
- NAD + Octanoyl-ACP <=> NADH + H+ + (2E)-Octenoyl-[acp] in the cytosol. Trans Oct-2-Enoyl-[Acp] Reductase (EC 1.3.1.9, 2.3.1.86), encoded by nfv:FAH67_09190.
- D-3-Hydroxyhexanoyl-[acp] <=> (2E)-Hexenoyl-[acp] + H2O in the cytosol. Fatty-Acid Synthase (EC 2.3.1.85, 2.3.1.86, 4.2.1.58), encoded by nsf:FAH66_09730 or rgl:CS053_06415.
- NADPH + H+ + (2E)-Hexenoyl-[acp] <=> NADP + Hexanoyl-ACP in the cytosol. Enoyl-[Acyl-Carrier-Protein] Reductase (Nadph) (N-C6:0) (EC 1.3.1.10, 1.3.1.39, 2.3.1.85), encoded by nfv:FAH67_09190.
- NAD + Hexanoyl-ACP <=> NADH + H+ + (2E)-Hexenoyl-[acp] in the cytosol. Trans Hex-2-Enoyl-[Acp]-Reductase (EC 1.3.1.9, 2.3.1.86), encoded by nfv:FAH67_09190.
- (R)-3-Hydroxydecanoyl-[acyl-carrier protein] <=> (2E)-Decenoyl-[acp] + H2O + H+ in the cytosol. Fatty-Acid Synthase (EC 2.3.1.85, 2.3.1.86, 4.2.1.58), encoded by nsf:FAH66_09730 or rgl:CS053_06415.
- NAD + Decanoyl-ACP <=> NADH + 2 H+ + (2E)-Decenoyl-[acp] in the cytosol. 2enoyl-acp reductase (c10:0) (EC 1.3.1.9, 2.3.1.86), encoded by nfv:FAH67_09190.
- NADPH + 2 H+ + (2E)-Decenoyl-[acp] <=> NADP + Decanoyl-ACP in the cytosol. Enoyl-[Acyl-Carrier-Protein] Reductase (Nadph) (N-C10:0) (EC 1.3.1.10, 2.3.1.85), encoded by nfv:FAH67_09190.
- (R)-3-Hydroxybutanoyl-[acyl-carrier protein] <=> But-2-enoyl-[acyl-carrier protein] + H2O in the cytosol. Crotonoyl-[Acyl-Carrier-Protein] Hydratase (EC 4.2.1.58), encoded by nsf:FAH66_09730 or rgl:CS053_06415.
- NAD + Butyryl-ACP <=> NADH + 2 H+ + But-2-enoyl-[acyl-carrier protein] in the cytosol. 2enoyl-acp reductase (c4:0) (EC 1.3.1.9, 2.3.1.86), encoded by nfv:FAH67_09190.
- NADPH + 2 H+ + But-2-enoyl-[acyl-carrier protein] <=> NADP + Butyryl-ACP in the cytosol. Enoyl-[Acyl-Carrier-Protein] Reductase (Nadph) (N-C4:0) (EC 1.3.1.10), encoded by nfv:FAH67_09190.
- D-3-Hydroxydodecanoyl-[acp] <=> (2E)-Dodecenoyl-[acp] + H2O in the cytosol. Fatty-Acid Synthase (EC 2.3.1.85, 2.3.1.86, 4.2.1.58), encoded by nsf:FAH66_09730 or rgl:CS053_06415.
- NAD + Dodecanoyl-ACP <=> NADH + 2 H+ + (2E)-Dodecenoyl-[acp] in the cytosol. Trans Dodec-2-Enoyl-[Acp] Reductase (EC 1.3.1.9, 2.3.1.86), encoded by nfv:FAH67_09190.
- NADPH + 2 H+ + (2E)-Dodecenoyl-[acp] <=> NADP + Dodecanoyl-ACP in the cytosol. Enoyl-[Acyl-Carrier-Protein] Reductase (Nadph) (N-C12:0) (EC 1.3.1.10, 1.3.1.39, 2.3.1.85), encoded by nfv:FAH67_09190.
- HMA <=> (2E)-Tetradecenoyl-[acp] + H2O in the cytosol. Fatty-Acid Synthase (EC 2.3.1.85, 2.3.1.86, 4.2.1.59), encoded by nsf:FAH66_09730 or rgl:CS053_06415.
- NAD + Myristoyl-ACP <=> NADH + 2 H+ + (2E)-Tetradecenoyl-[acp] in the cytosol. C-acyltransferase(decarboxylating, oxoacyl- and enoyl-reducing) (EC 1.3.1.9, 2.3.1.86), encoded by nfv:FAH67_09190.
- NADP + Myristoyl-ACP <=> NADPH + 2 H+ + (2E)-Tetradecenoyl-[acp] in the cytosol. C-acyltransferase(decarboxylating, oxoacyl- and enoyl-reducing and (EC 1.3.1.10, 2.3.1.85), encoded by nfv:FAH67_09190.
- 2 H+ + R-3-hydroxypalmitoyl-acyl-carrierprotein- <=> (2E)-Hexadecenoyl-[acp] + H2O in the cytosol. Fatty-Acid Synthase (EC 2.3.1.85, 2.3.1.86, 4.2.1.61), encoded by nsf:FAH66_09730 or rgl:CS053_06415.
- NADPH + H+ + (2E)-Hexadecenoyl-[acp] <=> NADP + hexadecanoyl-acp in the cytosol. Hexadecanoyl-[Acyl-Carrier Protein:Malonyl-Coa (EC 1.3.1.10, 2.3.1.85), encoded by nfv:FAH67_09190.
- NAD + hexadecanoyl-acp <=> NADH + H+ + (2E)-Hexadecenoyl-[acp] in the cytosol. 2enoyl-acp reductase (c16:0) (EC 1.3.1.9, 2.3.1.86), encoded by nfv:FAH67_09190.